The Consensus Genome-Scale Metabolic Model of Yeast (hongzhonglu/digital_cell_course): Galactose metabolism
Organism: Saccharomyces cerevisiae S288C
5 reactions and 2 genes.

- D-glucose 1-phosphate + H+ + UTP <=> diphosphate + UDP-D-glucose in the cytoplasm. UTP-glucose-1-phosphate uridylyltransferase (EC 2.7.7.9), encoded by YHL012W or UGP1 [YKL035W]. PMID 7588797. KEGG R00289; MetaNetX MNXR143121. MetaNetX ID curated (PR #220)
- ATP + D-tagatose => ADP + H+ + D-tagatofuranose 6-phosphate in the cytoplasm. ATP:D-tagatose 6-phosphotransferase (EC 2.7.1.101), no gene assigned. KEGG R02927; MetaNetX MNXR107830. added after the Biolog update (PR #149); seed:rxn02094;D-tagatose_C Source
- D-tagatofuranose 6-phosphate <=> D-fructose 6-phosphate in the cytoplasm. D-tagatose 6-phosphate 4-epimerase, no gene assigned. added after the Biolog update (PR #149); D-tagatose_C Source
- H2O + stachyose => D-galactose + raffinose in the cytoplasm. a-galactosidase (stachyose) (EC 3.2.1.22), no gene assigned. KEGG R03634; MetaNetX MNXR100010. metabolites observed in metabolomics data (PR #156)
- sucrose + stachyose => 2 raffinose in the cytoplasm. stachyose synthase (EC 2.4.1.-), no gene assigned. MetaNetX MNXR122225. metabolites observed in metabolomics data (PR #156)